One subsystem of AGORA 1.03 Bifidobacterium bifidum PRL2010, a genome-scale metabolic model of Bifidobacterium bifidum PRL2010: 166 reactions and 111 genes.

1. Demand for ATP, Cytosolic
   ATP + Water -> ADP + proton + hydrogenphosphate  (cytosol)

2. exchange reaction for Pyridoxamine
   Pyridoxamine <->  (extracellular space)
   Genes: 702459.6.peg.1257

3. exchange reaction for Pyridoxal
   Pyridoxal <->  (extracellular space)
   Genes: 702459.6.peg.1257

4. exchange reaction for Pyridoxine
   Pyridoxine <->  (extracellular space)
   Genes: 702459.6.peg.1257

5. DNA replication
   -> DNA replication  (cytosol)
   Genes: 702459.6.peg.7 and 702459.6.peg.6 and 702459.6.peg.1400 and 702459.6.peg.1134 and (702459.6.peg.543 or 702459.6.peg.1442) and 702459.6.peg.610 and (702459.6.peg.1447 or 702459.6.peg.931 or 702459.6.peg.291) and 702459.6.peg.636 and 702459.6.peg.1810 and 702459.6.peg.635 and 702459.6.peg.1317 and 702459.6.peg.1812 and 702459.6.peg.1 and 702459.6.peg.1829 and 702459.6.peg.835 and 702459.6.peg.2 and 702459.6.peg.665 and 702459.6.peg.724 and 702459.6.peg.1311

6. Protein biosynthesis
   -> Protein biosynthesis  (cytosol)
   Genes: 702459.6.peg.1559 and 702459.6.peg.1611 and 702459.6.peg.1610 and 702459.6.peg.1615 and 702459.6.peg.1625 and 702459.6.peg.292 and 702459.6.peg.362 and 702459.6.peg.1613 and 702459.6.peg.1623 and 702459.6.peg.1624 and (702459.6.peg.1463 or 702459.6.peg.1386) and 702459.6.peg.1066 and 702459.6.peg.49 and 702459.6.peg.1219 and 702459.6.peg.268 and 702459.6.peg.1358 and 702459.6.peg.1619 and 702459.6.peg.1137 and 702459.6.peg.1120 and 702459.6.peg.1602 and 702459.6.peg.1220 and 702459.6.peg.1750 and 702459.6.peg.1199 and 702459.6.peg.1516 and 702459.6.peg.1608 and 702459.6.peg.667 and 702459.6.peg.704 and 702459.6.peg.1639 and 702459.6.peg.1622 and 702459.6.peg.1922 and 702459.6.peg.1638 and 702459.6.peg.1666 and (702459.6.peg.342 or 702459.6.peg.1384) and 702459.6.peg.631 and 702459.6.peg.632 and (702459.6.peg.369 or 702459.6.peg.1388) and 702459.6.peg.1574 and 702459.6.peg.1603 and 702459.6.peg.1626 and 702459.6.peg.1449 and 702459.6.peg.290 and 702459.6.peg.1618 and 702459.6.peg.1617 and 702459.6.peg.1426 and 702459.6.peg.1359 and 702459.6.peg.1863 and 702459.6.peg.1621 and 702459.6.peg.1616 and 702459.6.peg.1612 and 702459.6.peg.1749 and 702459.6.peg.1609 and 702459.6.peg.703 and 702459.6.peg.844 and 702459.6.peg.218 and 702459.6.peg.1740 and 702459.6.peg.1751 and 702459.6.peg.237 and (702459.6.peg.1385 or 702459.6.peg.1614) and 702459.6.peg.1707 and 702459.6.peg.1627 and 702459.6.peg.1620 and 702459.6.peg.880 and 702459.6.peg.839 and 702459.6.peg.293 and 702459.6.peg.1665 and 702459.6.peg.252 and 702459.6.peg.1628 and 702459.6.peg.394 and (702459.6.peg.1604 or 702459.6.peg.1387) and 702459.6.peg.1649 and 702459.6.peg.355 and 702459.6.peg.1600 and 702459.6.peg.269

7. RNA transcription
   -> RNA transcription  (cytosol)
   Genes: 702459.6.peg.1911 and 702459.6.peg.1318 and 702459.6.peg.1921 and 702459.6.peg.1601 and 702459.6.peg.352 and 702459.6.peg.444 and 702459.6.peg.370 and 702459.6.peg.443 and 702459.6.peg.437 and 702459.6.peg.1593

Boundary reactions, cytosol, leaves the system: 4-Hydroxy-benzyl alcohol; 5-deoxyribose; 5-Methylthio-D-ribose; glycolaldehyde; Hydroquinone; cardiolipin (tetraoctadecanoyl, n-C18:0); cardiolipin (14-methyl-hexadecanoyl, anteiso-C17); cardiolipin (15-methyl-hexadecanoyl, iso-C17); 5-Deoxyadenosine; KDO(2)-lipid IV(A) with laurate.

Boundary reactions, cytosol, both ways: 4,5-dihydroxy-2,3-pentanedione; Produced biomass; Reduced glutathione.

Boundary reactions, extracellular space, both ways: (S)-propane-1,2-diol; 4-Aminobenzoate; 5-Methyltetrahydrofolate; chenodeoxycholate; protein-linked serine or threonine residue (O-glycosylation site); T antigen (core 1); Tn antigen; acetate; acetaldehyde; N-acetyl-D-galactosamine; N-acetyl-D-glucosamine; N-acetylneuraminate; L-alanine; L-alanyl-L-aspartate; L-alanyl-L-glutamine; L-alanyl-L-glutamate; L-alanylglycine; L-alanyl-L-histidine; L-alanyl-L-leucine; L-alanyl-L-threonine; L-arabinose; Larch arabinogalactan, gal/ara 6:1, small amount of glcur, MW ~ 116000; Arbutin; L-asparagine; L-aspartate(1-); Biotin; calcium(2+); Cadmium; cellobiose; L-cysteinylglycine; Cholate; N,N-diacetylchitobiose; Chloride; carbon dioxide; Co2+; Core 2; Core 3; Core 4; Core 5; Core 6; Core 7; Core 8; Cu2+; L-cysteine; Cytidine; laurate; glycochenodeoxycholate; disialyl-T antigen; ethanol; F1alpha; Fe2+; Fe3+; Folate; Formate; D-Fructose; L-fucose; D-Galactose; galactitol; D-Glucosamine; glycolaldehyde; glycocholate; D-glucose; D-glucuronate; L-glutamine; L-glutamate(1-); Glycine; Glycyl-L-asparagine; Glycyl-L-aspartate; Glycerol; Gly-Cys; Glycyl-L-glutamine; Glycyl-L-glutamate; Glycylleucine; Glycyl-L-methionine; Glycylphenylalanine; Glycylproline; Glycyl-L-tyrosine; GlcNAc-alpha-1,4-Core 1; GlcNAc-alpha-1,4-Core 2; proton; Water; Hydrogen sulfide; Hg2+; L-histidine; Hypoxanthine; L-isoleucine; Chicory inulin, 30 monosaccharide units (29 fru, 1 glc) on average; potassium; Kestose (2 fru, 1 glc inulin-type fructo-oligosaccharide); Kestopentaose (4 fru, 1 glc inulin-type fructo-oligosaccharide); Kestotetraose (3 fru, 1 glc inulin-type fructo-oligosaccharide); (S)-lactate; Lactose; L-leucine; L-lysinium(1+); Maltose; Maltohexaose; maltotriose; D-Mannose; mannotriose (beta-1,4); Melibiose; D-Methionine; L-methionine; L-methionyl-L-alanine; L-methionine-R-sulfoxide; L-Methionine Sulfoxide; magnesium; Mn2+; D-Mannitol; Menaquinone 7; Sodium; Nicotinate; Ammonium; O2; oxalate(2-); Lead; L-phenylalanine; hydrogenphosphate; (R)-Pantothenate; Diphosphate; L-proline; D-ribose; Riboflavin; L-Rhamnose; sialyl-T antigen; sialyl-Tn antigen; Salicin; D-glucitol; L-serine; Siroheme; sulfate; Stachyose; Succinate; Sucrose; Taurine; taurocholate; taurochenodeoxycholate; 5,6,7,8-Tetrahydrofolate; L-threonine; Trehalose; L-tryptophan; tetradecanoate (n-C14:0); L-tyrosine; L-valine; aldehydo-D-xylose; Zinc.

Subsystem: Exchange/demand reaction